Vitamin B12 metabolism in Homo sapiens
Subsystem of Generic genome-scale metabolic model of Homo sapiens (QuantitativeBiology/ai-hackathon-humangem), a genome-scale metabolic model of Homo sapiens. It holds 3 reactions and 2 genes.

1. aquacob(III)alamin reduction (MAR08613)
   2 aquacob(III)alamin + NADH → 2 cob(II)alamin + H+ + 2 H2O + NAD+  (cytosol)

2. ATP:cob(I)alamin Co-beta-adenosyltransferase (MAR08615), EC 2.5.1.17
   cob(II)alamin + NADH ⇌ cob(I)alamin + H+ + NAD+  (mitochondria)
   Genes: MMAB or MMAA

3. ATP:cob(I)alamin Co-beta-adenosyltransferase (MAR08616), EC 2.5.1.17
   ATP + cob(I)alamin + H+ ⇌ cobamide-coenzyme + triphosphate  (mitochondria)
   Genes: MMAB or MMAA

Genes: MMAB, MMAA